HMO Degradation in Bacteroides thetaiotaomicron VPI-5482
Subsystem of iAH991_rebuilt (Unsaif/metabolic_modelling_advancements), a genome-scale metabolic model of Bacteroides thetaiotaomicron VPI-5482. It holds 8 reactions and 34 genes.

1. alpha-fucosidase, 3-fucosyllactose (extracellular) (3FUCLAC_FUCASEe), EC 3.2.1.51
   H2O + 3-Fucosyllactose (HMO, PMID:11425797) -> L-Fucose + Lactose  (extracellular space)
   Genes: (BT_1625 or BT_4136) and ((BT_4134 and BT_4135) or (BT_1630 and BT_1631))
   Evidence: PMID 22036470

2. monofucosyl-monosialyl-lacto-N-hexaose degradation by alpha-fucosidase, sialidase, N-acetylglutaminidase and beta-galactosidase (extracellular) (FUCNEULACNHX_DEGe)
   8 H2O + 2 monofucosyl-monosialyl-lacto-N-hexaose (HMO, PMID: 17002410) -> 2 L-Fucose + 2 N-Acetyl-D-glucosamine + 2 N-Acetylneuraminate + 2 D-Galactose + Lacto-N-neotetraose (HMO, PMID:11425797) + Lacto-N-tetraose (HMO, PMID:11425797)  (extracellular space)
   Genes: (BT_1625 or BT_4136) and (BT_0455 or BT_2194 or BT_2892) and (BT_1626 or BT_0461) and (BT_1627 or BT_1632 or BT_4132 or BT_0459 or BT_0460 or BT_1038 or BT_1044 or BT_1048 or BT_1051 or BT_4295 or BT_2825) and ((BT_1630 and BT_1631) or (BT_4134 and BT_4135) or (BT_1039 and BT_1040) or (BT_1042 and BT_1043) or (BT_1046 and BT_1047) or (BT_4297 and BT_4298) or (BT_2818 and BT_2819) or (BT_2820 and BT_2821))
   Evidence: PMID 22036470, 20679197

3. Lacto-N-tetraose degradation by beta-galactosidase and N-acetylglucosaminidase, extracellular (LACNTTR_DEGe)
   2 H2O + Lacto-N-tetraose (HMO, PMID:11425797) -> Lactose + N-Acetyl-D-glucosamine + D-Galactose  (extracellular space)
   Genes: (BT_1626 or BT_0461) and (BT_1627 or BT_1632 or BT_4132 or BT_0459 or BT_0460 or BT_1038 or BT_1044 or BT_1048 or BT_1051 or BT_4295 or BT_2825) and ((BT_1630 and BT_1631) or (BT_4134 and BT_4135) or (BT_1039 and BT_1040) or (BT_1042 and BT_1043) or (BT_1046 and BT_1047) or (BT_4297 and BT_4298) or (BT_2818 and BT_2819) or (BT_2820 and BT_2821))

4. alpha-fucosidase, Lactodifucotetraose (extracellular) (LACDFUCTTR_FUCASEe), EC 3.2.1.51
   H2O + Lactodifucotetraose (HMO, PMID:11425797) -> 2-Fucosyllactose (HMO, PMID:11425797) + L-Fucose  (extracellular space)
   Genes: (BT_1625 or BT_4136) and ((BT_4134 and BT_4135) or (BT_1630 and BT_1631))
   Evidence: PMID 22036470

5. alpha-fucosidase, 2-fucosyllactose (extracellular) (2FUCLAC_FUCASEe)
   2-Fucosyllactose (HMO, PMID:11425797) + H2O -> L-Fucose + Lactose  (extracellular space)
   Genes: (BT_1625 or BT_4136) and ((BT_4134 and BT_4135) or (BT_1630 and BT_1631))
   Evidence: PMID 22036470

6. alpha-fucosidase, Lacto-N-difucohexaose (extracellular) (LACNDFUCHX_FUCASEe), EC 3.2.1.51
   H2O + Lacto-N-difucohexaose (HMO, PMID:11425797) -> L-Fucose + Lacto-N-fucopentaose (HMO, PMID:11425797)  (extracellular space)
   Genes: (BT_1625 or BT_4136) and ((BT_4134 and BT_4135) or (BT_1630 and BT_1631))
   Evidence: PMID 22036470

7. alpha-fucosidase, Lacto-N-fucopentaose (extracellular) (LACNFUCPT_FUCASEe), EC 3.2.1.51
   H2O + Lacto-N-fucopentaose (HMO, PMID:11425797) -> L-Fucose + Lacto-N-tetraose (HMO, PMID:11425797)  (extracellular space)
   Genes: (BT_1625 or BT_4136) and ((BT_4134 and BT_4135) or (BT_1630 and BT_1631))
   Evidence: PMID 22036470

8. sialidase, Sialyllacto-N-tetraose (NEULACNTTR_SIASEe), EC 3.2.1.18
   H2O + Sialyllacto-N-tetraose (HMO, PMID: 17002410) -> N-Acetylneuraminate + Lacto-N-tetraose (HMO, PMID:11425797)  (extracellular space)
   Genes: BT_0455 or BT_2194 or BT_2892
   Evidence: PMID 22036470

Genes: BT_1625, BT_4136, BT_4134, BT_4135, BT_1630, BT_1631, BT_0455, BT_2194, BT_2892, BT_1626, BT_0461, BT_1627, BT_1632, BT_4132, BT_0459, BT_0460, BT_1038, BT_1044, BT_1048, BT_1051, BT_4295, BT_2825, BT_1039, BT_1040, BT_1042, BT_1043, BT_1046, BT_1047, BT_4297, BT_4298, BT_2818, BT_2819, BT_2820, BT_2821